L_lactis_NZ9000 (DriesClose/Validation-PaRMMoSaHN): 6-hydroxymethyl-dihydropterin diphosphate biosynthesis I
Organism: an organism or community that the file does not name
7 reactions and 1 gene.

reaction | equation | compartment | EC | gene rule | PMID
GTP 7,8-8,9-dihydrolase | H2O + GTP → 2 H+ + Formate + 7,8-Dihydroneopterin 3'-triphosphate | cytosol | 3.5.4.16 | KDHFCO_07010 | -
formamidopyrimidine nucleoside triphosphate amidohydrolase | H2O + Formamidopyrimidine nucleoside triphosphate ⇌ H+ + Formate + 2,5-Diaminopyrimidine nucleoside triphosphate | cytosol | 3.5.4.16 | KDHFCO_07010 | -
2,5-Diaminopyrimidine nucleoside triphosphate mutase | 2,5-Diaminopyrimidine nucleoside triphosphate ⇌ 2,5-Diamino-6-(5'-triphosphoryl-3',4'-trihydroxy-2'-oxopentyl)- amino-4-oxopyrimidine | cytosol | 3.5.4.16 | KDHFCO_07010 | -
2-Amino-4-hydroxy-6-(erythro-1,2,3-trihydroxypropyl) dihydropteridine triphosphate hydrolase | 2,5-Diamino-6-(5'-triphosphoryl-3',4'-trihydroxy-2'-oxopentyl)- amino-4-oxopyrimidine → H2O + 7,8-Dihydroneopterin 3'-triphosphate | cytosol | 3.5.4.16 | KDHFCO_07010 | -
GTP 8,9-hydrolase | H2O + GTP → H+ + Formamidopyrimidine nucleoside triphosphate | cytosol | 3.5.4.16 | KDHFCO_07010 | -
ATP:2-amino-4-hydroxy-6-hydroxymethyl-7,8-dihydropteridine 6'-pyrophosphotransferase | ATP + 6-hydroxymethyl dihydropterin → H+ + AMP + 2-Amino-4-hydroxy-6-hydroxymethyl-7-8-dihydropteridinediphosphate | cytosol | 2.7.6.3 | KDHFCO_07010 | -
2-amino-4-hydroxy-6-hydroxymethyldihydropteridine diphosphokinase | ATP + 2-amino-6-[1-hydroxyethyl]-7-methyl-7,8-dihydropterin → 2 H+ + AMP + [1-(2-amino-7-methyl-4-oxo-7,8-dihydro-3H-pteridin-6-yl)]ethyl diphosphate | cytosol | 2.7.6.3 | KDHFCO_07010 | -